D-Glutamine and D-glutamate metabolism in Chlamydia trachomatis serovar B (strain Jali20/OT)
Subsystem of Path2Models BMID000000141189, a genome-scale metabolic model of Chlamydia trachomatis serovar B (strain Jali20/OT). It holds 3 reactions and 4 genes.
The model assigns no subsystems; reactions are grouped by the KEGG pathway of their KEGG reaction, so a group may be only a fragment of its pathway. Arrows are two-way because the pipeline did not curate directions.

reaction | equation | compartment | EC | gene rule | PMID
MNXR5205_i: UDP-N-acetylmuramoyl-L-alanine:D-glutamate ligase(ADP-forming) | H(+) + ADP + phosphate + UDP-N-acetylmuramoyl-L-alanyl-D-glutamate(4-) ⇌ UDP-N-acetylmuramoyl-L-alaninate(3-) + ATP + D-glutamate | intracellular | 6.3.2.9 | JALI_7631 or MetaCyc_GJU4_807_MONOMER | -
MNXR31606_i: glutamate racemase | L-glutamate ⇌ D-glutamate | intracellular | 5.1.1.3 | - | -
MNXR55986_i: UDP-N-acetylmuramate:L-alanine ligase (ADP-forming) | H(+) + UDP-N-acetylmuramoyl-L-alaninate(3-) + ADP + phosphate ⇌ ATP + L-alanine zwitterion + UDP-N-acetyl-alpha-D-muramate | intracellular | 6.3.2.8 | JALI_7671 or MetaCyc_GJU4_811_MONOMER | -

Genes: JALI_7671, MetaCyc_GJU4_811_MONOMER, JALI_7631, MetaCyc_GJU4_807_MONOMER